SRR9221915.asm1 (Gibbons-Lab/2021_microbiome_course_data): Tryptophan metabolism
Organism: an organism or community that the file does not name
4 reactions and 4 genes.
The model file names no subsystems; reactions are grouped by the subsystem or pathway that their identifiers have in BiGG, VMH, KEGG or MetaCyc, so a group may be only a fragment of its pathway.

reaction | equation | compartment | EC | gene rule | PMID
LTDCL: L-Tryptophan decarboxy-lyase | H+ + L-Tryptophan => CO2 + Tryptamine cytosol | cytosol | 4.1.1.28 | - | -
TRYPTAOX: Tryptamine:oxygen oxidoreductase(deaminating)(flavin-containing) | H2O + O2 + Tryptamine cytosol => Hydrogen peroxide + Indole 3 acetaldehyde + Ammonium | cytosol | 1.4.3.21, 1.4.3.22, 1.4.3.4, 1.4.3.5, 1.4.3.6, 1.5.3.17 | k141_25_103 | -
ALDD20x: Aldehyde dehydrogenase (indole-3-acetaldehyde, NAD) | H2O + Indole 3 acetaldehyde + Nicotinamide adenine dinucleotide => 2 H+ + Indole 3 acetate + Nicotinamide adenine dinucleotide - reduced | cytosol | 1.2.1.3 | k141_17_30 | -
TRPTA: Tryptophan transaminase | 2-Oxoglutarate + L-Tryptophan <=> L-Glutamate + Indolepyruvate | cytosol | 2.6.1.27 | k141_54_358 or k141_54_390 | -

Genes: k141_17_30, k141_54_358, k141_54_390, k141_25_103